One subsystem of Shewanella_woodyi_ATCC_51908_SEED_model (yw595/SEED), a genome-scale metabolic model of Shewanella woodyi ATCC 51908: 4 reactions and 3 genes.

1. Acetyl-CoA:D-glucosamine-1-phosphate N-acetyltransferase, EC 2.3.1.4
   Acetyl-CoA + D-Glucosamine1-phosphate → CoA + H+ + N-Acetyl-D-glucosamine1-phosphate  (cytosol)
   Genes: peg.5023

2. UTP:N-acetyl-alpha-D-glucosamine-1-phosphate uridylyltransferase, EC 2.7.7.23
   UTP + N-Acetyl-D-glucosamine1-phosphate ⇌ PPi + UDP-N-acetylglucosamine  (cytosol)
   Genes: peg.5023

3. UDP-N-acetyl-D-glucosamine 2-epimerase, EC 5.1.3.14
   UDP-N-acetylglucosamine ⇌ UDP-N-acetyl-D-mannosamine  (cytosol)
   Genes: peg.1719

4. D-Glucosamine 1-phosphate 1,6-phosphomutase, EC 5.4.2.2
   D-Glucosamine1-phosphate ⇌ D-Glucosamine phosphate  (cytosol)
   Genes: peg.3663

Genes: peg.5023, peg.1719, peg.3663

Subsystem: Sialic Acid Metabolism